A KEGG organism pathway
Organism: Bacillus thuringiensis serovar chinensis CT-43 (Prokaryotes > Bacteria > Bacilli > Bacillus)
Genes are placed on KEGG's reference pathway by orthology. The organism may not use every step.

Genes
CT43_CH1040: acyl-CoA synthetase [K01897; EC 6.2.1.3]
fadD (CT43_CH4545): acyl-CoA synthase [K01897; EC 6.2.1.3]
citC (CT43_CH4613): isocitrate dehydrogenase [K00031; EC 1.1.1.42]
mvaB (CT43_CH2470): hydroxymethylglutaryl-CoA lyase [K01640; EC 4.1.3.4]
CT43_CH0816: catalase [K03781; EC 1.11.1.6]
katB (CT43_CH1091): catalase [K03781; EC 1.11.1.6]
CT43_CH3006: catalase [K03781; EC 1.11.1.6]
CT43_CH4802: catalase [K03781; EC 1.11.1.6]
sodC (CT43_CH4910): superoxide dismutase (Cu-Zn) [K04565; EC 1.15.1.1]
CT43_CH1396: superoxide dismutase [K04564; EC 1.15.1.1]
sodA1 (CT43_CH4291): superoxide dismutase (Mn) [K04564; EC 1.15.1.1]
sodA2 (CT43_CH5487): superoxide dismutase (Mn) [K04564; EC 1.15.1.1]

The pathway described above: Peroxisome - Bacillus thuringiensis serovar chinensis CT-43
KEGG pathway btc04146
Class: Cellular Processes > Transport and catabolism
